One subsystem of No description (dengxiao01/model_contorl), a genome-scale metabolic model of Pseudomonas putida KT2440: 3 reactions and 2 genes.
The model file names no subsystems; reactions are grouped by the subsystem or pathway that their identifiers have in BiGG, VMH, KEGG or MetaCyc, so a group may be only a fragment of its pathway.

- NADH + 2 H(+) + sirohydrochlorin <=> precorrin-2 + NAD(+) in the generic compartment 1. mnxr146428 (EC 1.3.1.76), encoded by cysG;cobA-2;PP_3999.
- 2 (S)-S-adenosyl-L-methionine + uroporphyrinogen III <=> 2 S-adenosyl-L-homocysteine + H(+) + precorrin-2 in the generic compartment 1. mnxr146715 (EC 2.1.1.107), encoded by cysG;cobA-2;PP_3999.
- (S)-S-adenosyl-L-methionine + Co-precorrin-5B <=> S-adenosyl-L-homocysteine + Co-precorrin-6A in the generic compartment 1. mnxr153236 (EC 2.1.1.195), encoded by cbiD;PP_4831.

Genes: cysG;cobA-2;PP_3999, cbiD;PP_4831

Subsystem: Porphyrin and chlorophyll metabolism